One subsystem of Genome-scale model of Yarrowia lipolytica W29 (yhong075-sketch/iyali26_gem), a genome-scale metabolic model of Yarrowia lipolytica: 10 reactions and 8 genes.

reaction | equation | compartment | EC | gene rule | PMID
ATP phosphoribosyltransferase | ATP + PRPP -> diphosphate + 5-phosphoribosyl-ATP + H+_p+1 | cytoplasm | 2.4.2.17 | COBRAProtein191 | -
histidinol-phosphatase | H2O + L-histidinol phosphate + H+_p+1 -> phosphate + L-histidinol | cytoplasm | 3.1.3.15 | YALI1_E05963g | -
histidinol dehydrogenase | H2O + 2 NAD + L-histidinol -> 2 NADH + L-histidine + H+_p+1 | cytoplasm | 1.1.1.23 | COBRAProtein416 | -
histidinol-phosphate transaminase | L-glutamate + 3-(imidazol-4-yl)-2-oxopropyl dihydrogen phosphate + 2 H+_p+1 -> 2-oxoglutarate + L-histidinol phosphate | cytoplasm | 2.6.1.9 | COBRAProtein418 | -
Imidazole-glycerol-3-phosphate synthase | 5-[(5-phospho-1-deoxy-D-ribulos-1-ylamino)methylideneamino]-1-(5-phospho-D-ribosyl)imidazole-4-carboxamide + L-glutamine + 2 H+_p+1 -> L-glutamate + AICAR + D-erythro-1-(imidazol-4-yl)glycerol 3-phosphate | cytoplasm | 2.4.2.-, 3.5.1.2 | YALI1_C09467g | -
imidazoleglycerol-phosphate dehydratase | D-erythro-1-(imidazol-4-yl)glycerol 3-phosphate -> H2O + 3-(imidazol-4-yl)-2-oxopropyl dihydrogen phosphate + 2 H+_p+1 | cytoplasm | 4.2.1.19 | YALI1_E40305g | -
phosphoribosyl-ATP pyrophosphatase | H2O + 5-phosphoribosyl-ATP + 6 H+_p+1 -> diphosphate + 1-(5-phosphoribosyl)-5'-AMP | cytoplasm | 3.6.1.31 | COBRAProtein416 | -
phosphoribosyl-AMP cyclohydrolase | H2O + 1-(5-phosphoribosyl)-5'-AMP -> 1-(5-phospho-D-ribosyl)-5-[(5-phospho-D-ribosylamino)methylideneamino]imidazole-4-carboxamide + 4 H+_p+1 | cytoplasm | 3.5.4.19 | COBRAProtein416 | -
1-(5-phosphoribosyl)-5-[(5-phosphoribosylamino)methylideneamino)imidazole-4-carboxamide isomerase | 1-(5-phospho-D-ribosyl)-5-[(5-phospho-D-ribosylamino)methylideneamino]imidazole-4-carboxamide -> 5-[(5-phospho-1-deoxy-D-ribulos-1-ylamino)methylideneamino]-1-(5-phospho-D-ribosyl)imidazole-4-carboxamide | cytoplasm | 5.3.1.16 | COBRAProtein7 | -
hnRNP arginine N-methyltransferase | S-adenosyl-L-methionine + L-histidine -> S-adenosyl-L-homocysteine + N(pros)-methyl-L-histidine + H+_p+1 | cytoplasm | 2.1.1.- | YALI1_E21983g | -

Genes: COBRAProtein7, COBRAProtein191, COBRAProtein416, YALI1_E05963g, COBRAProtein418, YALI1_E21983g, YALI1_C09467g, YALI1_E40305g

Subsystem: Histidine metabolism